Cardiolipin Biosynthesis CL(10:0/a-17:0/i-22:0/a-25:0) (SMP0180078)

Organism: Homo sapiens
Category: Metabolite Pathway / Metabolic

Summary
Cardiolipin (CL) is an important component of the inner mitochondrial membrane where it constitutes about 20% of the total lipid composition. It is essential for the optimal function of numerous enzymes that are involved in mitochondrial energy metabolism (Wikipedia). Cardiolipin biosynthesis occurs mainly in the mitochondria, but there also exists an alternative synthesis route for CDP-diacylglycerol that takes place in the endoplasmic reticulum. This second route may supplement this pathway. All membrane-localized enzymes are coloured dark green in the image. First, dihydroxyacetone phosphate (or glycerone phosphate) from glycolysis is used by the cytosolic enzyme glycerol-3-phosphate dehydrogenase [NAD(+)] to synthesize sn-glycerol 3-phosphate. Second, the mitochondrial outer membrane enzyme glycerol-3-phosphate acyltransferase esterifies an acyl-group to the sn-1 position of sn-glycerol 3-phosphate to form 1-acyl-sn-glycerol 3-phosphate (lysophosphatidic acid or LPA). Third, the enzyme 1-acyl-sn-glycerol-3-phosphate acyltransferase converts LPA into phosphatidic acid (PA or 1,2-diacyl-sn-glycerol 3-phosphate) by esterifying an acyl-group to the sn-2 position of the glycerol backbone. PA is then transferred to the inner mitochondrial membrane to continue cardiolipin synthesis. Fourth, magnesium-dependent phosphatidate cytidylyltransferase catalyzes the conversion of PA into CDP-diacylglycerol. Fifth, CDP-diacylglycerol--glycerol-3-phosphate 3-phosphatidyltransferase synthesizes phosphatidylglycerophosphate (PGP). Sixth, phosphatidylglycerophosphatase and protein-tyrosine phosphatase dephosphorylates PGP to form phosphatidylglycerol (PG). Last, cardiolipin synthase catalyzes the synthesis of cardiolipin by transferring a phosphatidyl group from a second CDP-diacylglycerol to PG. It requires a divalent metal cation cofactor.

Reactions among these elements
1. Dihydroxyacetone phosphate + NADH => Glycerol 3-phosphate + NAD; enzyme: Glycerol-3-phosphate dehydrogenase [NAD(+)], cytoplasmic (GPD1)
2. Decanoyl-CoA + Glycerol 3-phosphate => Coenzyme A + LysoPA(10:0/0:0); enzyme: Glycerol-3-phosphate acyltransferase (GPAM), glycerol-3-phosphate acyltransferase
3. LysoPA(10:0/0:0) + Anteisoheptadecanoyl-CoA => Coenzyme A + PA(10:0/a-17:0); enzyme: 1-Acyl-sn-glycerol-3-phosphate acyltransferase epsilon

Proteins
Glycerol-3-phosphate dehydrogenase [NAD(+)], cytoplasmic (GPD1, P21695); 1-Acyl-sn-glycerol-3-phosphate acyltransferase epsilon (AGPAT5, Q9NUQ2); Phosphatidate cytidylyltransferase 2 (CDS2, O95674); CDP-diacylglycerol--glycerol-3-phosphate 3-phosphatidyltransferase, mitochondrial (PGS1, Q32NB8); Phosphatidylglycerophosphatase and protein-tyrosine phosphatase 1 (PTPMT1, Q8WUK0); Cardiolipin synthase (CRLS1, Q9UJA2); Glycerol-3-phosphate acyltransferase

Genes in the diagram
GPAM

Metabolites
Anteisoheptadecanoyl-CoA; CDP-DG(i-22:0/a-25:0); Coenzyme A; Cytidine monophosphate; Cytidine triphosphate; Decanoyl-CoA; Dihydroxyacetone phosphate; Glycerol 3-phosphate; Hydrogen Ion; LysoPA(10:0/0:0); NAD; NADH; PA(10:0/a-17:0); PG(16:0/16:0); Phosphate; Pyrophosphate; Water

References
PMID 16678169, PMID 21173190, PMID 22409430, PMID 16460752, PMID 24549054, PMID 7772607, PMID 14702039, PMID 17974005